Taurine and hypotaurine metabolism in Streptococcus thermophilus (strain ATCC BAA-491 / LMD-9)
Subsystem of Path2Models BMID000000140502, a genome-scale metabolic model of Streptococcus thermophilus (strain ATCC BAA-491 / LMD-9). It holds 4 reactions and 6 genes.
The model assigns no subsystems; reactions are grouped by the KEGG pathway of their KEGG reaction, so a group may be only a fragment of its pathway. Arrows are two-way because the pipeline did not curate directions.

- CoA + acetyl phosphate(2-) <-> acetyl-CoA(4-) + phosphate in the intracellular. acetyl-CoA:phosphate acetyltransferase (EC 2.3.1.8), encoded by STER_1420 or MetaCyc_GJ9F_1420_MONOMER. KEGG R00230.
- acetyl phosphate(2-) + ADP <-> acetate + ATP in the intracellular. ATP:acetate phosphotransferase (EC 2.7.2.1, 2.7.2.15), encoded by STER_1834 or MetaCyc_GJ9F_1834_MONOMER. KEGG R00315.
- H2O + NAD(+) + L-glutamate <-> H(+) + NADH(2-) + NH4(+) + 2-oxoglutarate in the intracellular. L-glutamate:NAD+ oxidoreductase (deaminating) (EC 1.4.1.2, 1.4.1.3, 1.4.1.4), encoded by STER_0467. KEGG R00243.
- H2O + L-alanine zwitterion + NAD(+) <-> H(+) + NADH(2-) + NH4(+) + pyruvate in the intracellular. L-Alanine:NAD+ oxidoreductase (deaminating) (EC 1.4.1.1), encoded by STER_1600. KEGG R00396.